SRR9219826.asm1 (Gibbons-Lab/2021_microbiome_course_data): Folate Metabolism
Organism: an organism or community that the file does not name
12 reactions and 11 genes.
The model file names no subsystems; reactions are grouped by the subsystem or pathway that their identifiers have in BiGG, VMH, KEGG or MetaCyc, so a group may be only a fragment of its pathway.

1. Folate reductase (FOLR2), EC 1.5.1.3
   Folate + NADPH + H+ -> 7,8-Dihydrofolate + NADP+  (cytosol)
   Genes: k141_55_244
   Rhea 31103, 31104; KEGG R02236; MetaNetX MNXR97400

2. Formate-tetrahydrofolate ligase (FTHFLi), EC 6.3.4.3
   ATP + Formate + 5,6,7,8-Tetrahydrofolate -> 10-Formyltetrahydrofolate + ADP + Phosphate  (cytosol)
   Genes: k141_39_137 or k141_55_15
   Rhea 20221, 20222; KEGG R00943; MetaNetX MNXR99672

3. Methenyltetrahydrofolate cyclohydrolase (MTHFC), EC 1.5.1.15, 3.5.4.9
   H2O + 5,10-Methenyltetrahydrofolate <-> 10-Formyltetrahydrofolate + H+  (cytosol)
   Genes: k141_39_137 or k141_55_15
   Rhea 23700, 23701; KEGG R01655; MetaNetX MNXR101748

4. Glycine Cleavage System (GLYCL), EC 1.4.4.2, 1.8.1.4, 2.1.2.10
   Glycine + NAD+ + 5,6,7,8-Tetrahydrofolate -> CO2 + 5,10-Methylenetetrahydrofolate + NADH + Ammonium  (cytosol)
   Genes: k141_17_45 or (k141_17_45 and k141_38_164)
   Rhea 27758, 27759; KEGG R01221; MetaNetX MNXR100330

5. Methylenetetrahydrofolate dehydrogenase (NADP) (MTHFD), EC 1.5.1.5
   5,10-Methylenetetrahydrofolate + NADP+ <-> 5,10-Methenyltetrahydrofolate + NADPH  (cytosol)
   Genes: k141_39_137 or k141_55_15
   Rhea 22812, 22813; KEGG R01220; MetaNetX MNXR101749

6. Methenyltetrahydrofolate cyclohydrolase (MTHFC_1), EC 1.5.1.15, 3.5.4.9
   H2O + 5,10-Methenyltetrahydrofolate -> 10-Formyltetrahydrofolate + H+  (cytosol)
   Genes: k141_39_137
   Rhea 23700, 23701; KEGG R01655; MetaNetX MNXR101748

7. Tetrahydrofolate aminomethyltransferase (THFAT), EC 2.1.2.10
   H2O + 5,10-Methenyltetrahydrofolate -> 5-Formyltetrahydrofolate + H+  (cytosol)
   Genes: k141_38_110
   Rhea 34767, 34768; KEGG R02300; MetaNetX MNXR99614

8. 5 formethyltetrahydrofolate cyclo ligase (FTHFCL), EC 6.3.3.2
   5-Formyltetrahydrofolate + ATP -> ADP + 5,10-Methenyltetrahydrofolate + Phosphate  (cytosol)
   Genes: k141_55_136
   Rhea 10488, 10489; KEGG R02301; MetaNetX MNXR99668

9. Methylenetetrahydrofolate dehydrogenase  NAD (MTHFD2i), EC 1.5.1.15
   5,10-Methylenetetrahydrofolate + NAD+ -> 5,10-Methenyltetrahydrofolate + NADH  (cytosol)
   Genes: k141_39_137
   Rhea 22892, 22893; KEGG R01218; MetaNetX MNXR101750

10. 5 10 methylenetetrahydrofolatereductase  NADPH (MTHFR3), EC 1.5.1.20
   2 H+ + 5,10-Methylenetetrahydrofolate + NADPH -> 5-Methyltetrahydrofolate + NADP+  (cytosol)
   Genes: k141_39_41
   Rhea 19817, 19818; KEGG R01224; MetaNetX MNXR101752

11. 2-amino-4-hydroxy-6-hydroxymethyldihydropteridine diphosphokinase (HPPK)
   2 Amino 4 hydroxy 6 hydroxymethyl 7 8 dihydropteridine + ATP -> 2 Amino 4 hydroxy 6 hydroxymethyl 7 8 dihydropteridine diphosphate + AMP + H+  (cytosol)
   Genes: k141_55_265 or k141_55_266 or k141_55_267
   MetaNetX MNXR138523

12. Dihydropteroate synthase (FOLD3), EC 2.5.1.15
   2 Amino 4 hydroxy 6 hydroxymethyl 7 8 dihydropteridine diphosphate + 4-Aminobenzoate -> Dihydropteroate + Diphosphate  (cytosol)
   Genes: k141_55_266
   MetaNetX MNXR143108